Pathway: Biosynthesis of secondary metabolites - Rhodococcus opacus B4 (part 2 of 3)
KEGG pathway rop01110
Organism: Rhodococcus opacus B4 (Prokaryotes > Bacteria > Actinomycetota > Rhodococcus)
Genes are placed on KEGG's reference pathway by orthology. The organism may not use every step.

[Zeaxanthin biosynthesis, lycopene => beta-carotene => zeaxanthin (module M01045, partly present)]
2) gamma-Carotene <=> beta-Carotene (R03824, EC 5.5.1.19). Catalysed by lycopene beta-cyclase: crtL.
3) beta-Carotene <=> beta-Cryptoxanthin. Reaction R07558. No gene is listed for this step.
4) beta-Cryptoxanthin <=> Zeaxanthin. Reaction R07559. No gene is listed for this step.

[Further reactions]
Obtusifoliol <=> 4alpha-Methyl-5alpha-ergosta-8,14,24(28)-trien-3beta-ol. Obtusifoliol + 3 [Reduced NADPH---hemoprotein reductase] + 3 Oxygen <=> 4alpha-Methyl-5alpha-ergosta-8,14,24(28)-trien-3beta-ol + Formate + 3 [Oxidized NADPH---hemoprotein reductase] + 4 H2O (R05731, EC 1.14.14.154). Catalysed by sterol 14alpha-demethylase: cyp51 (ROP_47700).
Lanosterol <=> 4,4-Dimethyl-5alpha-cholesta-8,14,24-trien-3beta-ol. Lanosterol + 3 [Reduced NADPH---hemoprotein reductase] + 3 Oxygen <=> 4,4-Dimethyl-5alpha-cholesta-8,14,24-trien-3beta-ol + Formate + 3 [Oxidized NADPH---hemoprotein reductase] + 4 H2O (R05640, EC 1.14.14.154). Catalysed by sterol 14alpha-demethylase: cyp51.
OPC8-CoA <=> trans-2-Enoyl-OPC8-CoA. OPC8-CoA + FAD <=> trans-2-Enoyl-OPC8-CoA + FADH2 (R07888, EC 1.3.3.6). Catalysed by acyl-CoA oxidase: ROP_17180.
3-Oxo-OPC8-CoA <=> OPC6-CoA. OPC6-CoA + Acetyl-CoA <=> CoA + 3-Oxo-OPC8-CoA (R07891, EC 2.3.1.16). Catalysed by acetyl-CoA acyltransferase: ROP_45440, ROP_46510, ROP_47770, ROP_58770, ROP_pROB02-01400, ROP_20070, ROP_24630, ROP_26220, ROP_38200, ROP_45830, ROP_51260, fadA (ROP_68380), ROP_pROB02-01010.
OPC6-CoA <=> trans-2-Enoyl-OPC6-CoA. OPC6-CoA + FAD <=> trans-2-Enoyl-OPC6-CoA + FADH2 (R07892, EC 1.3.3.6). Catalysed by acyl-CoA oxidase: ROP_17180.
3-Oxo-OPC6-CoA <=> OPC4-CoA. OPC4-CoA + Acetyl-CoA <=> CoA + 3-Oxo-OPC6-CoA (R07895, EC 2.3.1.16). Catalysed by acetyl-CoA acyltransferase: ROP_45440, ROP_46510, ROP_47770, ROP_58770, ROP_pROB02-01400, ROP_20070, ROP_24630, ROP_26220, ROP_38200, ROP_45830, ROP_51260, fadA, ROP_pROB02-01010.
OPC4-CoA <=> trans-2-Enoyl-OPC4-CoA. OPC4-CoA + FAD <=> trans-2-Enoyl-OPC4-CoA + FADH2 (R07896, EC 1.3.3.6). Catalysed by acyl-CoA oxidase: ROP_17180.
3-Oxo-OPC4-CoA <=> (+)-7-Isojasmonic acid CoA. (+)-7-Isojasmonic acid CoA + Acetyl-CoA <=> CoA + 3-Oxo-OPC4-CoA (R07899, EC 2.3.1.16). Catalysed by acetyl-CoA acyltransferase: ROP_45440, ROP_46510, ROP_47770, ROP_58770, ROP_pROB02-01400, ROP_20070, ROP_24630, ROP_26220, ROP_38200, ROP_45830, ROP_51260, fadA, ROP_pROB02-01010.
Acetyl-CoA <=> Acetoacetyl-CoA. 2 Acetyl-CoA <=> CoA + Acetoacetyl-CoA (R00238, EC 2.3.1.16, 2.3.1.9). Catalysed by acetyl-CoA C-acetyltransferase: pcaF (ROP_10560), ROP_11670, ROP_15540, ROP_17880, ROP_22440, ROP_24610, fadA (ROP_25310), ROP_27190, ROP_27210, ROP_30620, ROP_32540, ROP_37620, fadA (ROP_41310), ROP_45440, ROP_46510, ROP_46530, ROP_47770, ROP_47820, fadA (ROP_52500), ROP_52980, ROP_53020, ROP_53920, ROP_58770, ROP_59020, ROP_71760, ROP_pROB02-01400; acetyl-CoA acyltransferase: ROP_45440, ROP_46510, ROP_47770, ROP_58770, ROP_pROB02-01400, ROP_20070, ROP_24630, ROP_26220, ROP_38200, ROP_45830, ROP_51260, fadA, ROP_pROB02-01010.
2-Phosphoglycolate <=> Glycolate. 2-Phosphoglycolate + H2O <=> Glycolate + Orthophosphate (R01334, EC 3.1.3.18). Catalysed by phosphoglycolate phosphatase: gph (ROP_04980), ROP_09100.
Glycolate + Oxygen <=> Glyoxylate + Hydrogen peroxide (R00475, EC 1.1.3.15). Catalysed by glycolate dehydrogenase FAD-linked subunit: ROP_12930, ROP_30580.
Hydrogen peroxide <=> Oxygen. 2 Hydrogen peroxide <=> Oxygen + 2 H2O (R00009, EC 1.11.1.6). Catalysed by catalase: ROP_26040, katE (ROP_36800), katA (ROP_42190), katA (ROP_59990).
Glyoxylate + L-Glutamate <=> 2-Oxoglutarate + Glycine. Glycine + 2-Oxoglutarate <=> Glyoxylate + L-Glutamate (R00372, EC 2.6.1.-). Catalysed by 2-aminoadipate transaminase: ROP_63240.
Glycine <=> L-Serine. 5,10-Methylenetetrahydrofolate + Glycine + H2O <=> Tetrahydrofolate + L-Serine (R00945, EC 2.1.2.1). Catalysed by glycine hydroxymethyltransferase: glyA (ROP_14970), ROP_23460, glyA (ROP_26570), glyA (ROP_59210).
Hydroxypyruvate <=> D-Glycerate. D-Glycerate + NAD+ <=> Hydroxypyruvate + NADH + H+ (R01388, EC 1.1.1.26). Catalysed by glyoxylate reductase: gyaR (ROP_49940).
Glycine <=> Ammonia. Glycine + Tetrahydrofolate + NAD+ <=> 5,10-Methylenetetrahydrofolate + Ammonia + CO2 + NADH + H+ (R01221, EC 1.4.1.27). Catalysed by glycine cleavage system P protein (glycine dehydrogenase): gcvP (ROP_06370), gcvP (ROP_26540); dihydrolipoyl dehydrogenase: lpd (ROP_18580), lpd (ROP_26490), lpd (ROP_29090); glycine cleavage system T protein (aminomethyltransferase): gcvT (ROP_08750), gcvT (ROP_26550); glycine cleavage system H protein: gcvH (ROP_06420), ROP_15040, gcvH (ROP_26560).
2-Polyprenyl-6-hydroxyphenol <=> 2-Polyprenyl-6-methoxyphenol. 2-Polyprenyl-6-hydroxyphenol + S-Adenosyl-L-methionine <=> 2-Polyprenyl-6-methoxyphenol + S-Adenosyl-L-homocysteine (R08769, EC 2.1.1.222). Catalysed by 2-polyprenyl-6-hydroxyphenyl methylase / 3-demethylubiquinone-9 3-methyltransferase: ROP_51590.
2-Methoxy-6-all-trans-polyprenyl-1,4-benzoquinol <=> 5-Methoxy-2-methyl-3-(all-trans-polyprenyl)benzene-1,4-diol. S-Adenosyl-L-methionine + 2-Methoxy-6-all-trans-polyprenyl-1,4-benzoquinol <=> S-Adenosyl-L-homocysteine + 5-Methoxy-2-methyl-3-(all-trans-polyprenyl)benzene-1,4-diol (R09737, EC 2.1.1.201). Catalysed by demethylmenaquinone methyltransferase / 2-methoxy-6-polyprenyl-1,4-benzoquinol methylase: menH.
3-Demethylubiquinol <=> Ubiquinol. S-Adenosyl-L-methionine + 3-Demethylubiquinol <=> S-Adenosyl-L-homocysteine + Ubiquinol (R12657, EC 2.1.1.64). Catalysed by 2-polyprenyl-6-hydroxyphenyl methylase / 3-demethylubiquinone-9 3-methyltransferase: ROP_51590.
3,4-Dihydroxy-L-phenylalanine <=> 4,5-seco-Dopa. 3,4-Dihydroxy-L-phenylalanine + Oxygen <=> 4,5-seco-Dopa (R08836, EC 1.13.11.-). Catalysed by 4,5-DOPA dioxygenase extradiol: ROP_07440.
D-Fructose 6-phosphate <=> D-Mannose 6-phosphate. D-Mannose 6-phosphate <=> D-Fructose 6-phosphate (R00772, EC 5.3.1.8). Catalysed by mannose-6-phosphate isomerase: manA (ROP_63800).
D-Mannose 6-phosphate <=> D-Mannose 1-phosphate (R01818, EC 5.4.2.8). Catalysed by phosphomannomutase: ROP_63170, manB (ROP_63780).
D-Mannose 1-phosphate <=> GDP-mannose. GTP + D-Mannose 1-phosphate <=> Diphosphate + GDP-mannose (R00885, EC 2.7.7.13). Catalysed by mannose-1-phosphate guanylyltransferase: ROP_63710.
L-Galactose <=> L-Galactono-1,4-lactone. L-Galactose + NAD+ <=> L-Galactono-1,4-lactone + NADH + H+ (R07675, EC 1.1.1.122). Catalysed by D-threo-aldose 1-dehydrogenase: ROP_21180.
Anthraniloyl-CoA <=> 2-Methylquinolin-4-ol. Anthraniloyl-CoA + 2 Malonyl-CoA <=> 2-Methylquinolin-4-ol + 3 CO2 + 3 CoA (R12049, EC 2.3.1.-). Catalysed by acyl carrier protein: acpM (ROP_09230).
Indoleglycerol phosphate <=> Indole. Indoleglycerol phosphate <=> Indole + D-Glyceraldehyde 3-phosphate (R02340, EC 4.2.1.20). Catalysed by tryptophan synthase alpha chain: trpA; tryptophan synthase beta chain: trpB; tryptophan synthase beta chain: ROP_44390.
L-Methionine <=> S-Adenosyl-L-methionine. Orthophosphate + Diphosphate + S-Adenosyl-L-methionine <=> ATP + L-Methionine + H2O (R00177, EC 2.5.1.6). Catalysed by S-adenosylmethionine synthetase: metK (ROP_69390).
L-4-Hydroxyphenylglycine + L-Arginine + L-Serine <=> Nocardicin G. 5 ATP + 3 L-4-Hydroxyphenylglycine + L-Arginine + L-Serine + H2O <=> 5 AMP + 5 Diphosphate + Nocardicin G + L-4-Hydroxyphenylglycyl-L-arginine (R10880). Catalysed by MbtH protein: ROP_48150.
Reduced FMN + NAD+ <=> FMN + NADH + H+ (R05705, EC 1.5.1.-). Catalysed by flavin reductase ActVB: ROP_46610.
delta-Carotene <=> alpha-Carotene (R06962, EC 5.5.1.19). Catalysed by lycopene beta-cyclase: crtL.
Fe-coproporphyrin III <=> Heme. Fe-coproporphyrin III + 2 Hydrogen peroxide <=> Heme + 2 CO2 + 4 H2O (R11522, EC 1.3.98.5). Catalysed by hydrogen peroxide-dependent heme synthase: ROP_68450.
L-Arogenate <=> L-Phenylalanine. L-Arogenate <=> L-Phenylalanine + H2O + CO2 (R00691, EC 4.2.1.51). Catalysed by prephenate dehydratase: pheA.
3-Dehydroshikimate <=> 3,4-Dihydroxybenzoate. 3-Dehydroshikimate <=> 3,4-Dihydroxybenzoate + H2O (R01627, EC 4.2.1.118). Catalysed by 3-dehydroshikimate dehydratase: ROP_10840.
trans,trans-Farnesyl diphosphate <=> di-trans,poly-cis-Undecaprenyl diphosphate. trans,trans-Farnesyl diphosphate + 8 Isopentenyl diphosphate <=> di-trans,poly-cis-Undecaprenyl diphosphate + 8 Diphosphate (R06447, EC 2.5.1.31). Catalysed by undecaprenyl diphosphate synthase: uppS (ROP_09450).
Lanosterol <=> 4,4-Dimethyl-5alpha-cholesta-8,14,24-trien-3beta-ol. Lanosterol + 6 Reduced ferredoxin + 6 H+ + 3 Oxygen <=> 4,4-Dimethyl-5alpha-cholesta-8,14,24-trien-3beta-ol + Formate + 6 Oxidized ferredoxin + 4 H2O (R12323, EC 1.14.15.36). Catalysed by sterol 14alpha-demethylase: cyp51.
Acyl-carrier protein + Malonyl-CoA <=> Malonyl-[acyl-carrier protein]. Malonyl-CoA + Acyl-carrier protein <=> CoA + Malonyl-[acyl-carrier protein] (R01626, EC 2.3.1.39). Catalysed by [acyl-carrier-protein] S-malonyltransferase: fabD (ROP_09220).
Links Long-chain acyl-[acyl-carrier protein] + Malonyl-[acyl-carrier protein] and Acyl-carrier protein + Long-chain 3-oxoacyl-[acyl-carrier protein]. Long-chain acyl-[acyl-carrier protein] + Malonyl-[acyl-carrier protein] <=> Long-chain 3-oxoacyl-[acyl-carrier protein] + CO2 + Acyl-carrier protein (R13258, EC 2.3.1.293). Catalysed by meromycolic acid 3-oxoacyl-[acyl-carrier protein] synthase I: fabF (ROP_09240), fabF (ROP_12330).
Links Very-long-chain acyl-[acyl-carrier protein] + Malonyl-[acyl-carrier protein] and Acyl-carrier protein + Very-long-chain 3-oxoacyl-[acyl-carrier protein]. Very-long-chain acyl-[acyl-carrier protein] + Malonyl-[acyl-carrier protein] <=> Very-long-chain 3-oxoacyl-[acyl-carrier protein] + CO2 + Acyl-carrier protein (R13262, EC 2.3.1.293). Catalysed by meromycolic acid 3-oxoacyl-[acyl-carrier protein] synthase I: fabF.
Ultra-long-chain mono-unsaturated acyl-[acyl-carrier protein] + Malonyl-[acyl-carrier protein] <=> Ultra-long-chain mono-unsaturated 3-oxo-fatty acyl-[acyl-carrier protein]. Ultra-long-chain mono-unsaturated acyl-[acyl-carrier protein] + Malonyl-[acyl-carrier protein] <=> Ultra-long-chain mono-unsaturated 3-oxo-fatty acyl-[acyl-carrier protein] + CO2 + Acyl-carrier protein (R13266, EC 2.3.1.293). Catalysed by meromycolic acid 3-oxoacyl-[acyl-carrier protein] synthase I: fabF.
Ultra-long-chain mono-unsaturated 3-oxo-fatty acyl-[acyl-carrier protein] <=> Ultra-long-chain mono-unsaturated (3R)-3-hydroxyacyl-[acyl-carrier protein]. Ultra-long-chain mono-unsaturated (3R)-3-hydroxyacyl-[acyl-carrier protein] + NADP+ <=> Ultra-long-chain mono-unsaturated 3-oxo-fatty acyl-[acyl-carrier protein] + NADPH + H+ (R13267, EC 1.1.1.-). Catalysed by meromycolic acid 3-oxoacyl-[acyl-carrier protein] reductase: fabG (ROP_70010).
Ultra-long-chain mono-unsaturated (3R)-3-hydroxyacyl-[acyl-carrier protein] <=> Ultra-long-chain mono-unsaturated trans-2-enoyl-[acyl-carrier protein]. Ultra-long-chain mono-unsaturated (3R)-3-hydroxyacyl-[acyl-carrier protein] <=> Ultra-long-chain mono-unsaturated trans-2-enoyl-[acyl-carrier protein] + H2O (R13268, EC 4.2.1.-). Catalysed by meromycolic acid (3R)-3-hydroxyacyl-[acyl-carrier protein] dehydratase HadA: hadA (ROP_16610); meromycolic acid (3R)-3-hydroxyacyl-[acyl-carrier protein] dehydratase HadB: hadB (ROP_16600).
Ultra-long-chain mono-unsaturated trans-2-enoyl-[acyl-carrier protein] <=> Ultra-long-chain mono-unsaturated acyl-[acyl-carrier protein]. Ultra-long-chain mono-unsaturated acyl-[acyl-carrier protein] + NAD+ <=> Ultra-long-chain mono-unsaturated trans-2-enoyl-[acyl-carrier protein] + NADH + H+ (R13269, EC 1.3.1.118). Catalysed by meromycolic acid enoyl-[acyl-carrier protein] reductase: fabI (ROP_70020).
Ultra-long-chain di-unsaturated 3-oxo-fatty acyl-[acyl-carrier protein] <=> Ultra-long-chain di-unsaturated (3R)-3-hydroxyacyl-[acyl-carrier protein]. Ultra-long-chain di-unsaturated (3R)-3-hydroxyacyl-[acyl-carrier protein] + NADP+ <=> Ultra-long-chain di-unsaturated 3-oxo-fatty acyl-[acyl-carrier protein] + NADPH + H+ (R13271, EC 1.1.1.-). Catalysed by meromycolic acid 3-oxoacyl-[acyl-carrier protein] reductase: fabG.
Ultra-long-chain di-unsaturated (3R)-3-hydroxyacyl-[acyl-carrier protein] <=> Ultra-long-chain di-unsaturated trans-2-enoyl-[acyl-carrier protein]. Ultra-long-chain di-unsaturated (3R)-3-hydroxyacyl-[acyl-carrier protein] <=> Ultra-long-chain di-unsaturated trans-2-enoyl-[acyl-carrier protein] + H2O (R13272, EC 4.2.1.-). Catalysed by meromycolic acid (3R)-3-hydroxyacyl-[acyl-carrier protein] dehydratase HadB: hadB.
Ultra-long-chain di-unsaturated trans-2-enoyl-[acyl-carrier protein] <=> Ultra-long-chain di-unsaturated acyl-[acyl-carrier protein]. Ultra-long-chain di-unsaturated acyl-[acyl-carrier protein] + NAD+ <=> Ultra-long-chain di-unsaturated trans-2-enoyl-[acyl-carrier protein] + NADH + H+ (R13273, EC 1.3.1.118). Catalysed by meromycolic acid enoyl-[acyl-carrier protein] reductase: fabI.
Acetyl-CoA <=> Malonyl-CoA. ATP + Acetyl-CoA + HCO3- <=> ADP + Orthophosphate + Malonyl-CoA (R00742, EC 6.4.1.2). Catalysed by acetyl-CoA carboxylase, biotin carboxylase subunit: accC (ROP_29700); acetyl-CoA carboxylase biotin carboxyl carrier protein: accB (ROP_29710), ROP_64040; acetyl-CoA/propionyl-CoA/long-chain acyl-CoA carboxylase, biotin carboxylase, biotin carboxyl carrier protein: accA (ROP_31190), accA (ROP_35620), accA (ROP_63450); acetyl-CoA/propionyl-CoA carboxylase carboxyl transferase subunit: pccB (ROP_09250).
Acetaldehyde <=> Acetate. Acetaldehyde + NAD+ + H2O <=> Acetate + NADH + H+ (R00710, EC 1.2.1.3). Catalysed by aldehyde dehydrogenase (NAD+): pcd (ROP_04830), ROP_17840, ROP_25250, ROP_25550, ROP_28560, ROP_28700, ROP_45020, ROP_45660, ROP_47610, ROP_52320, ROP_71150, ROP_71390, ROP_pROB01-04030, ROP_pROB02-01220.
Acetate <=> Acetyl-CoA. ATP + Acetate + CoA <=> AMP + Diphosphate + Acetyl-CoA (R00235, EC 6.2.1.1). Catalysed by acetyl-CoA synthetase: ROP_13190, ROP_28220, ROP_28900, acs (ROP_42420), acs (ROP_45780), acs (ROP_66320).
Propanoyl-CoA + Acetyl-CoA <=> 2-Methylacetoacetyl-CoA. Propanoyl-CoA + Acetyl-CoA <=> CoA + 2-Methylacetoacetyl-CoA (R00927, EC 2.3.1.16). Catalysed by acetyl-CoA acyltransferase: ROP_45440, ROP_46510, ROP_47770, ROP_58770, ROP_pROB02-01400, ROP_20070, ROP_24630, ROP_26220, ROP_38200, ROP_45830, ROP_51260, fadA, ROP_pROB02-01010.
cis-beta-D-Glucosyl-2-hydroxycinnamate <=> cis-2-Hydroxycinnamate. cis-beta-D-Glucosyl-2-hydroxycinnamate + H2O <=> cis-2-Hydroxycinnamate + D-Glucose (R04998, EC 3.2.1.21). Catalysed by beta-glucosidase: ROP_07590.
Acetaldehyde <=> Acetate. Acetaldehyde + NADP+ + H2O <=> Acetate + NADPH + H+ (R00711, EC 1.2.1.5, 1.2.1.-). Catalysed by aldehyde dehydrogenase (NAD(P)+): ROP_14250; aldehyde dehydrogenase: ROP_61390.
Malonyl-CoA <=> Dodecanoyl-[acyl-carrier protein]. Malonyl-CoA + Acetyl-CoA <=> Dodecanoyl-[acyl-carrier protein] (R11671). Catalysed by 3-oxoacyl-[acyl-carrier protein] reductase: ROP_13210, ROP_17920, ROP_20510, fabG (ROP_20570), ROP_23660, ROP_25690, ROP_26930, fabG (ROP_27250), ROP_34230, ROP_43960, ROP_45420, ROP_45820, fabG (ROP_46590), ROP_48640, ROP_49750, ROP_52490, ROP_pROB02-01890; [acyl-carrier-protein] S-malonyltransferase: fabD.
L-Aspartate <=> Oxaloacetate. L-Aspartate + 2-Oxoglutarate <=> Oxaloacetate + L-Glutamate (R00355, EC 2.6.1.1). Catalysed by aspartate aminotransferase: ROP_28320.
Pyruvate <=> Phosphoenolpyruvate. ATP + Pyruvate <=> ADP + Phosphoenolpyruvate (R00200, EC 2.7.1.40). Catalysed by pyruvate kinase: pyk (ROP_07330), pyk (ROP_26990).
Pyruvate <=> Acetyl-CoA. Pyruvate + CoA + NAD+ <=> Acetyl-CoA + CO2 + NADH + H+ (R00209, EC 1.2.1.104). Catalysed by pyruvate dehydrogenase E1 component: aceE (ROP_09200), aceE (ROP_22920), ROP_28790, ROP_36130, ROP_72230; dihydrolipoyl dehydrogenase: lpd; pyruvate dehydrogenase E2 component (dihydrolipoyllysine-residue acetyltransferase): ROP_08780.
Pyruvate <=> Acetyl-CoA. 2 Reduced ferredoxin + Acetyl-CoA + CO2 + 2 H+ <=> 2 Oxidized ferredoxin + Pyruvate + CoA (R01196, EC 1.2.7.11). Catalysed by 2-oxoglutarate/2-oxoacid ferredoxin oxidoreductase subunit alpha: ROP_21040, ROP_71780; 2-oxoglutarate/2-oxoacid ferredoxin oxidoreductase subunit beta: ROP_21030, ROP_71790.
Oxaloacetate <=> Phosphoenolpyruvate. GTP + Oxaloacetate <=> GDP + Phosphoenolpyruvate + CO2 (R00431, EC 4.1.1.32). Catalysed by phosphoenolpyruvate carboxykinase (GTP): pckG (ROP_52300).
Oxaloacetate <=> Phosphoenolpyruvate. ITP + Oxaloacetate <=> IDP + Phosphoenolpyruvate + CO2 (R00726, EC 4.1.1.32). Catalysed by phosphoenolpyruvate carboxykinase (GTP): pckG.
Sinapyl alcohol <=> Syringyl lignin (R03919, EC 1.11.1.21). Catalysed by catalase-peroxidase: katG (ROP_53190).
Dopamine <=> 3,4-Dihydroxyphenylacetaldehyde. Dopamine + H2O + Oxygen <=> 3,4-Dihydroxyphenylacetaldehyde + Ammonia + Hydrogen peroxide (R04300, EC 1.4.3.21, 1.4.3.4). Catalysed by monoamine oxidase: ROP_04530, ROP_14410, lao (ROP_16910), ROP_28640, ROP_57750; primary-amine oxidase: ROP_23340, ROP_25580, ROP_56620.
L-Tyrosine <=> 3-(4-Hydroxyphenyl)pyruvate. L-Tyrosine + 2-Oxoglutarate <=> 3-(4-Hydroxyphenyl)pyruvate + L-Glutamate (R00734, EC 2.6.1.1, 2.6.1.9). Catalysed by aspartate aminotransferase: ROP_28320; histidinol-phosphate aminotransferase: hisC, ROP_09090, ROP_09760, aroT.
Coniferyl alcohol <=> Guaiacyl lignin (R02596, EC 1.11.1.21). Catalysed by catalase-peroxidase: katG.
4-Coumaryl alcohol <=> p-Hydroxyphenyl lignin (R04007, EC 1.11.1.21). Catalysed by catalase-peroxidase: katG.
all-trans-Neurosporene <=> beta-Zeacarotene (R04801, EC 5.5.1.19). Catalysed by lycopene beta-cyclase: crtL.
Isopentenyl diphosphate + Geranyl diphosphate <=> 2-cis,6-trans-Farnesyl diphosphate. Geranyl diphosphate + Isopentenyl diphosphate <=> 2-cis,6-trans-Farnesyl diphosphate + Diphosphate (R08528, EC 2.5.1.68). Catalysed by short-chain Z-isoprenyl diphosphate synthase: ROP_59180.
Dimethylallyl diphosphate <=> tRNA containing 6-isopentenyladenosine. Dimethylallyl diphosphate + tRNA adenine <=> Diphosphate + tRNA containing 6-isopentenyladenosine (R01122, EC 2.5.1.75). Catalysed by tRNA dimethylallyltransferase: miaA (ROP_67610).
Dimethylallyl diphosphate <=> 1-Hydroxy-2-methyl-2-butenyl 4-diphosphate. Dimethylallyl diphosphate + 2 Oxidized ferredoxin + H2O <=> 1-Hydroxy-2-methyl-2-butenyl 4-diphosphate + 2 Reduced ferredoxin + 2 H+ (R08210, EC 1.17.7.4). Catalysed by 4-hydroxy-3-methylbut-2-en-1-yl diphosphate reductase: ispH.
Menaquinone <=> Menaquinol. Menaquinone + H+ + NADH <=> Menaquinol + NAD+ (R02964, EC 1.6.5.2). Catalysed by NAD(P)H dehydrogenase (quinone): ROP_64130; NAD(P)H dehydrogenase (quinone): ROP_18550, ROP_32780, ROP_35570.
(2S,3S)-2,3-Dihydro-2,3-dihydroxybenzoate <=> 2,3-Dihydroxybenzoate. (2S,3S)-2,3-Dihydro-2,3-dihydroxybenzoate + NAD+ <=> 2,3-Dihydroxybenzoate + NADH + H+ (R01505, EC 1.3.1.28). Catalysed by 2,3-dihydro-2,3-dihydroxybenzoate dehydrogenase: ROP_48850.
2,3-Dihydroxybenzoate <=> Enterochelin. 6 ATP + 3 2,3-Dihydroxybenzoate + 3 L-Serine <=> Enterochelin + 6 AMP + 6 Diphosphate (R07644, EC 6.3.2.14). Catalysed by enterobactin synthetase component D / holo-[acyl-carrier protein] synthase: ROP_66890; 2,3-dihydroxybenzoate---[aryl-carrier protein] ligase: ROP_48840; L-serine---[L-seryl-carrier protein] ligase: ROP_04690.
Isochorismate <=> Salicylate. Isochorismate <=> Salicylate + Pyruvate (R06602, EC 4.2.99.21). Catalysed by salicylate synthetase: ROP_23300.
Phylloquinol <=> Phylloquinone. Phylloquinone + NADH + H+ <=> Phylloquinol + NAD+ (R03816, EC 1.6.5.2). Catalysed by NAD(P)H dehydrogenase (quinone): ROP_64130; NAD(P)H dehydrogenase (quinone): ROP_18550, ROP_32780, ROP_35570.
Diacetyl <=> (S)-Acetoin. Diacetyl + NADH + H+ <=> (S)-Acetoin + NAD+ (R09078, EC 1.1.1.304). Catalysed by meso-butanediol dehydrogenase / (S,S)-butanediol dehydrogenase / diacetyl reductase: ROP_53210; meso-butanediol dehydrogenase / (S,S)-butanediol dehydrogenase / diacetyl reductase: ROP_32070, ROP_70730.
L-Valine <=> 3-Methyl-2-oxobutanoic acid. L-Valine + Pyruvate <=> 3-Methyl-2-oxobutanoic acid + L-Alanine (R01215, EC 2.6.1.66). Catalysed by alanine-synthesizing transaminase: ROP_55340.
L-Valine <=> 3-Methyl-2-oxobutanoic acid. L-Valine + H2O + NAD+ <=> 3-Methyl-2-oxobutanoic acid + Ammonia + NADH + H+ (R01434, EC 1.4.1.23). Catalysed by valine dehydrogenase (NAD+): vdh (ROP_13250).
2-Oxoglutarate <=> Succinyl-CoA. 2 Reduced ferredoxin + Succinyl-CoA + CO2 + 2 H+ <=> 2 Oxidized ferredoxin + 2-Oxoglutarate + CoA (R01197, EC 1.2.7.11, 1.2.7.3). Catalysed by 2-oxoglutarate/2-oxoacid ferredoxin oxidoreductase subunit alpha: ROP_21040, ROP_71780; 2-oxoglutarate/2-oxoacid ferredoxin oxidoreductase subunit beta: ROP_21030, ROP_71790.
2-Oxoglutarate <=> Succinyl-CoA. 2-Oxoglutarate + CoA + NAD+ <=> Succinyl-CoA + CO2 + NADH + H+ (R08549, EC 1.2.1.105). Catalysed by dihydrolipoyl dehydrogenase: lpd; 2-oxoglutarate dehydrogenase E2 component (dihydrolipoamide succinyltransferase): ROP_36120, ROP_72240; multifunctional 2-oxoglutarate metabolism enzyme: sucA (ROP_60710).
L-Glutamate <=> 2-Oxoglutarate. 2 L-Glutamate + NADP+ <=> L-Glutamine + 2-Oxoglutarate + NADPH + H+ (R00114, EC 1.4.1.13). Catalysed by glutamate synthase (NADPH) large chain: gltB (ROP_07350), ROP_14700, gltB (ROP_35350); glutamate synthase (NADPH) small chain: gltD (ROP_07340), gltD (ROP_35360).
L-Glutamate <=> L-Glutamyl 5-phosphate. ATP + L-Glutamate <=> ADP + L-Glutamyl 5-phosphate (R00239, EC 2.7.2.11). Catalysed by glutamate 5-kinase: proB (ROP_10320).
L-Glutamate <=> N-Acetyl-L-glutamate. Acetyl-CoA + L-Glutamate <=> CoA + N-Acetyl-L-glutamate (R00259, EC 2.3.1.1). Catalysed by amino-acid N-acetyltransferase: ROP_67390; glutamate N-acetyltransferase / amino-acid N-acetyltransferase: argJ (ROP_06860); N-acetylglutamate synthase: ROP_18930.
N-Acetyl-L-glutamate <=> N-Acetyl-L-glutamate 5-phosphate. ATP + N-Acetyl-L-glutamate <=> ADP + N-Acetyl-L-glutamate 5-phosphate (R02649, EC 2.7.2.8). Catalysed by acetylglutamate kinase: argB (ROP_06850).
L-Glutamate + L-Aspartate 4-semialdehyde <=> 2-Oxoglutarate + L-2,4-Diaminobutanoate (R06977, EC 2.6.1.76). Catalysed by diaminobutyrate-2-oxoglutarate transaminase: ectB (ROP_10280).
Uroporphyrinogen I <=> Coproporphyrinogen I. Uroporphyrinogen I <=> Coproporphyrinogen I + 4 CO2 (R04972, EC 4.1.1.37). Catalysed by uroporphyrinogen decarboxylase: hemE.
Coproporphyrinogen III <=> Coproporphyrin III. Coproporphyrinogen III + 3 Oxygen <=> Coproporphyrin III + 3 Hydrogen peroxide (R04178, EC 1.3.3.15). Catalysed by protoporphyrinogen/coproporphyrinogen III oxidase: hemG.
Protoporphyrin <=> Magnesium protoporphyrin. ATP + Protoporphyrin + Magnesium cation + H2O <=> ADP + Orthophosphate + Magnesium protoporphyrin + 2 H+ (R03877, EC 6.6.1.1). Catalysed by magnesium chelatase subunit D: ROP_66490; magnesium chelatase subunit I: ROP_56540.
Heme <=> Heme O. Heme + H2O + trans,trans-Farnesyl diphosphate <=> Heme O + Diphosphate (R07411, EC 2.5.1.141). Catalysed by heme o synthase: ROP_69680.
Heme O <=> Heme A. Heme O + H2O + 2 Acceptor <=> Heme A + 2 Reduced acceptor (R07412, EC 1.17.99.9). Catalysed by heme a synthase: ROP_69700.
Heme <=> Biliverdin. Heme + 6 Reduced ferredoxin + 3 Oxygen + 6 H+ <=> Biliverdin + Fe2+ + CO + 6 Oxidized ferredoxin + 3 H2O (R11579, EC 1.14.15.20). Catalysed by heme oxygenase (biliverdin-producing, ferredoxin): hmuO (ROP_06190).
Heme <=> Biliverdin-IX-delta. Heme + 3 Reduced acceptor + 3 Oxygen <=> Biliverdin-IX-delta + CO + Fe2+ + 3 Acceptor + 3 H2O (R11816, EC 1.14.99.58). Catalysed by heme oxygenase (biliverdin-IX-beta and delta-forming): ROP_13570.
3-Phospho-D-glycerate <=> 3-Phospho-D-glyceroyl phosphate. ATP + 3-Phospho-D-glycerate <=> ADP + 3-Phospho-D-glyceroyl phosphate (R01512, EC 2.7.2.3). Catalysed by phosphoglycerate kinase: pgk (ROP_69590).
3-Phospho-D-glycerate <=> 3-Phosphonooxypyruvate. 3-Phospho-D-glycerate + NAD+ <=> 3-Phosphonooxypyruvate + NADH + H+ (R01513, EC 1.1.1.95). Catalysed by D-3-phosphoglycerate dehydrogenase / 2-oxoglutarate reductase: ROP_05010, ROP_05120, serA (ROP_65420).
L-Serine <=> Pyruvate. L-Serine <=> Pyruvate + Ammonia (R00220, EC 4.3.1.17, 4.3.1.19). Catalysed by L-serine dehydratase: sdaA (ROP_15050), sdaA (ROP_23470), sdaA (ROP_26580), sdaA (ROP_38110); threonine dehydratase: ilvA (ROP_07930), ROP_16260, ROP_59070.
L-Serine <=> O-Phospho-L-serine. O-Phospho-L-serine + H2O <=> L-Serine + Orthophosphate (R00582, EC 3.1.3.3). Catalysed by phosphoserine phosphatase: serB (ROP_65000).
O-Phospho-L-serine <=> 3-Phosphonooxypyruvate. O-Phospho-L-serine + 2-Oxoglutarate <=> 3-Phosphonooxypyruvate + L-Glutamate (R04173, EC 2.6.1.52). Catalysed by phosphoserine aminotransferase: serC (ROP_50530).
L-Serine <=> L-Cysteine. L-Serine + Hydrogen sulfide <=> L-Cysteine + H2O (R00891, EC 4.2.1.22). Catalysed by cystathionine beta-synthase: cbs (ROP_59040).
L-Serine <=> L-Cystathionine. L-Serine + L-Homocysteine <=> L-Cystathionine + H2O (R01290, EC 4.2.1.22). Catalysed by cystathionine beta-synthase: cbs.
L-Cystathionine <=> L-Cysteine. L-Cystathionine + H2O <=> L-Cysteine + Ammonia + 2-Oxobutanoate (R01001, EC 4.4.1.1). Catalysed by cystathionine gamma-lyase: ROP_65570.
L-Homocysteine <=> L-Methionine. 5-Methyltetrahydrofolate + L-Homocysteine <=> Tetrahydrofolate + L-Methionine (R00946, EC 2.1.1.13). Catalysed by 5-methyltetrahydrofolate--homocysteine methyltransferase: metH (ROP_05970).
2-(2'-Methylthio)ethylmalic acid <=> 3-(2'-Methylthio)ethylmalic acid (R08620, EC 4.2.1.170). Catalysed by 3-isopropylmalate/(R)-2-methylmalate dehydratase large subunit: leuC.
2-Oxo-5-methylthiopentanoic acid <=> Homomethionine. 2-Oxo-5-methylthiopentanoic acid + L-Amino acid <=> Homomethionine + 2-Oxo acid (R08622, EC 2.6.1.-). Catalysed by branched-chain amino acid aminotransferase: ilvE, ROP_43590.
L-Homocysteine <=> L-Methionine. 5-Methyltetrahydropteroyltri-L-glutamate + L-Homocysteine <=> Tetrahydropteroyltri-L-glutamate + L-Methionine (R04405, EC 2.1.1.14). Catalysed by 5-methyltetrahydropteroyltriglutamate--homocysteine methyltransferase: metE (ROP_18390), metE (ROP_30380), ROP_30410.
D-Glycerate <=> 2-Phospho-D-glycerate. D-Glycerate + ATP <=> 2-Phospho-D-glycerate + ADP (R08572, EC 2.7.1.165). Catalysed by glycerate 2-kinase: ROP_08690, ROP_22980, ROP_27000.
2-Phospho-D-glycerate <=> Phosphoenolpyruvate. 2-Phospho-D-glycerate <=> Phosphoenolpyruvate + H2O (R00658, EC 4.2.1.11). Catalysed by enolase 1/2/3: eno (ROP_58410).
2-Phospho-D-glycerate <=> 3-Phospho-D-glycerate (R01518, EC 5.4.2.11). Catalysed by 2,3-bisphosphoglycerate-dependent phosphoglycerate mutase: gpmA (ROP_17420).
Ammonia <=> L-Glutamine. L-Glutamine + H2O <=> L-Glutamate + Ammonia (R00256, EC 3.5.1.2, 6.3.5.5). Catalysed by glutaminase: glsA (ROP_68270); carbamoyl-phosphate synthase large subunit: carB; carbamoyl-phosphate synthase small subunit: carA; phosphoribosylformylglycinamidine synthase subunit PurQ / glutaminase: purQ (ROP_49120).
L-Proline <=> (S)-1-Pyrroline-5-carboxylate. L-Proline + NAD+ <=> (S)-1-Pyrroline-5-carboxylate + NADH + H+ (R01248, EC 1.5.1.2). Catalysed by pyrroline-5-carboxylate reductase: proC (ROP_17320).
L-Proline <=> (S)-1-Pyrroline-5-carboxylate. L-Proline + NADP+ <=> (S)-1-Pyrroline-5-carboxylate + NADPH + H+ (R01251, EC 1.5.1.2). Catalysed by pyrroline-5-carboxylate reductase: proC.
L-Proline <=> (S)-1-Pyrroline-5-carboxylate. L-Proline + Quinone <=> (S)-1-Pyrroline-5-carboxylate + Hydroquinone (R01253, EC 1.5.5.2). Catalysed by proline dehydrogenase: ROP_29510, ROP_60140.
ATP + Glycerol <=> ADP + sn-Glycerol 3-phosphate (R00847, EC 2.7.1.30). Catalysed by glycerol kinase: glpk (ROP_63250).
Links sn-Glycerol 3-phosphate and Glycerol. sn-Glycerol 3-phosphate + H2O <=> Glycerol + Orthophosphate (R00841, EC 3.1.3.21). Catalysed by glycerol-1-phosphatase: ROP_06710.
ATP + Glycerone <=> ADP + Glycerone phosphate (R01011, EC 2.7.1.29). Catalysed by triose/dihydroxyacetone kinase / FAD-AMP lyase (cyclizing): dak (ROP_15290).
Links 1-Acylglycerol and Glycerol. 1-Acylglycerol + H2O <=> Glycerol + Fatty acid (R01351, EC 3.1.1.23). Catalysed by acylglycerol lipase: ROP_20710.
Links D-Glyceraldehyde and D-Glycerate. D-Glyceraldehyde + NAD+ + H2O <=> D-Glycerate + NADH + H+ (R01752, EC 1.2.1.3). Catalysed by aldehyde dehydrogenase (NAD+): pcd, ROP_17840, ROP_25250, ROP_25550, ROP_28560, ROP_28700, ROP_45020, ROP_45660, ROP_47610, ROP_52320, ROP_71150, ROP_71390, ROP_pROB01-04030, ROP_pROB02-01220.
Links Triacylglycerol and 1,2-Diacyl-sn-glycerol. Triacylglycerol + H2O <=> 1,2-Diacyl-sn-glycerol + Fatty acid (R02250, EC 3.1.1.3). Catalysed by triacylglycerol lipase: ROP_15770, ROP_20750, ROP_43380, ROP_48190, lip (ROP_55260), ROP_64340, lip (ROP_69420).
CDP-diacylglycerol <=> Phosphatidylserine. CDP-diacylglycerol + L-Serine <=> CMP + Phosphatidylserine (R01800, EC 2.7.8.8). Catalysed by CDP-diacylglycerol---serine O-phosphatidyltransferase: pssA (ROP_18760).
Phosphatidylserine <=> Phosphatidylethanolamine. Phosphatidylserine <=> Phosphatidylethanolamine + CO2 (R02055, EC 4.1.1.65). Catalysed by phosphatidylserine decarboxylase: psd (ROP_18750).
Phosphatidate <=> CDP-diacylglycerol. CTP + Phosphatidate <=> Diphosphate + CDP-diacylglycerol (R01799, EC 2.7.7.41). Catalysed by phosphatidate cytidylyltransferase: cdsA (ROP_66160).
Phosphatidate <=> 1-Acyl-sn-glycerol 3-phosphate. Phosphatidate + CoA <=> 1-Acyl-sn-glycerol 3-phosphate + Acyl-CoA (R02241, EC 2.3.1.51). Catalysed by 1-acyl-sn-glycerol-3-phosphate acyltransferase: ROP_08430, ROP_41110.
Phosphatidylcholine <=> 1,2-Diacyl-sn-glycerol. Phosphatidylcholine + H2O <=> 1,2-Diacyl-sn-glycerol + Choline phosphate (R01312, EC 3.1.4.3). Catalysed by phospholipase C: plc (ROP_22030).
1,2-Diacyl-sn-glycerol <=> Phosphatidate. ATP + 1,2-Diacyl-sn-glycerol <=> ADP + Phosphatidate (R02240, EC 2.7.1.107). Catalysed by diacylglycerol kinase (ATP): ROP_51530.
Links Triacylglycerol and 1,2-Diacyl-sn-glycerol. Triacylglycerol + CoA <=> 1,2-Diacyl-sn-glycerol + Acyl-CoA (R02251, EC 2.3.1.20). Catalysed by wax synthase / diacylglycerol O-acyltransferase: ROP_02100, ROP_13050, ROP_26950, ROP_54550, ROP_57120, ROP_63930, ROP_68400; diacylglycerol O-acyltransferase / trehalose O-mycolyltransferase / mycolyltransferase Ag85: ROP_18610, ROP_19200, ROP_39360, ROP_39370, ROP_50250, ROP_50670, ROP_52670, ROP_55870.
Phosphatidylethanolamine <=> 1,2-Diacyl-sn-glycerol. Phosphatidylethanolamine + H2O <=> 1,2-Diacyl-sn-glycerol + Ethanolamine phosphate (R02052, EC 3.1.4.3). Catalysed by phospholipase C: plc.
ADP <=> ATP. ATP + NDP <=> ADP + Nucleoside triphosphate (R00331, EC 2.7.4.6). Catalysed by nucleoside-diphosphate kinase: ndk (ROP_10370).
L-Ornithine <=> L-Glutamate 5-semialdehyde. L-Ornithine + 2-Oxoglutarate <=> L-Glutamate 5-semialdehyde + L-Glutamate (R00667, EC 2.6.1.13). Catalysed by ornithine--oxo-acid transaminase: rocD (ROP_62290).
L-Glutamate 5-semialdehyde <=> L-Glutamyl 5-phosphate. L-Glutamate 5-semialdehyde + Orthophosphate + NADP+ <=> L-Glutamyl 5-phosphate + NADPH + H+ (R03313, EC 1.2.1.41). Catalysed by glutamate-5-semialdehyde dehydrogenase: proA (ROP_10220).
N-Acetyl-L-glutamate 5-semialdehyde <=> N-Acetyl-L-glutamate 5-phosphate. N-Acetyl-L-glutamate 5-semialdehyde + Orthophosphate + NADP+ <=> N-Acetyl-L-glutamate 5-phosphate + NADPH + H+ (R03443, EC 1.2.1.38). Catalysed by N-acetyl-gamma-glutamyl-phosphate reductase: argC (ROP_06870).
N-Methylputrescine <=> 1-Methylpyrrolinium. N-Methylputrescine + Oxygen + H+ <=> 1-Methylpyrrolinium + Hydrogen peroxide + Ammonia (R04027, EC 1.4.3.21). Catalysed by primary-amine oxidase: ROP_23340, ROP_25580, ROP_56620.
S-Adenosylmethioninamine + Putrescine <=> Spermidine. S-Adenosylmethioninamine + Putrescine <=> 5'-Methylthioadenosine + Spermidine (R01920, EC 2.5.1.16). Catalysed by spermidine synthase: speE (ROP_20310).
sn-Glycerol 3-phosphate <=> Glycerone phosphate. sn-Glycerol 3-phosphate + NAD+ <=> Glycerone phosphate + NADH + H+ (R00842, EC 1.1.1.94). Catalysed by glycerol-3-phosphate dehydrogenase (NAD(P)+): gpsA (ROP_21080), gpsA (ROP_65560).
sn-Glycerol 3-phosphate <=> Glycerone phosphate. sn-Glycerol 3-phosphate + NADP+ <=> Glycerone phosphate + NADPH + H+ (R00844, EC 1.1.1.94). Catalysed by glycerol-3-phosphate dehydrogenase (NAD(P)+): gpsA.
sn-Glycerol 3-phosphate <=> Glycerone phosphate. sn-Glycerol 3-phosphate + FAD <=> Glycerone phosphate + FADH2 (R00848, EC 1.1.5.3). Catalysed by glycerol-3-phosphate dehydrogenase: glpD (ROP_63260), glpD (ROP_67480).
sn-Glycerol 3-phosphate <=> 1-Acyl-sn-glycerol 3-phosphate. sn-Glycerol 3-phosphate + Acyl-CoA <=> 1-Acyl-sn-glycerol 3-phosphate + CoA (R00851, EC 2.3.1.15). Catalysed by glycerol-3-phosphate O-acyltransferase: plsB (ROP_57110).
D-Ribulose 5-phosphate <=> D-Xylulose 5-phosphate (R01529, EC 5.1.3.1). Catalysed by ribulose-phosphate 3-epimerase: rpe (ROP_69480).
